Pantothenate and CoA biosynthesis in Gardnerella vaginalis ATCC 14018 = JCM 11026
Subsystem of 585528.15 (emmamglass/bacterialvaginosis_interactions), a genome-scale metabolic model of Gardnerella vaginalis ATCC 14018 = JCM 11026. It holds 9 reactions and 6 genes.
The model file names no subsystems; reactions are grouped by the subsystem or pathway that their identifiers have in BiGG, VMH, KEGG or MetaCyc, so a group may be only a fragment of its pathway.
The model names genes by KEGG entries, such as gvg:HMPREF0421_20922. These are probably homologs, not this organism's own genes.

reaction | equation | compartment | EC | gene rule | PMID
ATP:pantothenate 4'-phosphotransferase | Pantetheine + ATP ⇌ Phosphopantetheine + ADP + H+ | cytosol | 2.7.1.33, 2.7.1.34 | gvg:HMPREF0421_20922 | -
Pantetheine-Phosphate Adenylyltransferase | ATP + Phosphopantetheine → PPi + Dephospho-CoA | cytosol | 2.7.7.3 | gvh:HMPREF9231_0402 | -
Dephospho-Coa Kinase | Dephospho-CoA + ATP → ADP + CoA + H+ | cytosol | 2.7.1.24 | gvg:HMPREF0421_20978 | -
ATP:pantothenate 4'-phosphotransferase | N-Pantothenoylcysteine + ATP ⇌ (R)-4'-Phosphopantothenoyl-L-cysteine + ADP + H+ | cytosol | 2.7.1.33 | gvg:HMPREF0421_20922 | -
CoA:apo-[acyl-carrier-protein] pantetheinephosphotransferase | apo-ACP + CoA ⇌ ACP + Adenosine 3-5-bisphosphate | cytosol | 2.7.8.-, 2.7.8.7 | gvg:HMPREF0421_21225 | -
(R)-Pantoate:NADP+ 2-oxidoreductase | Pantoate + NADP ⇌ 2-Dehydropantoate + NADPH + H+ | cytosol | 1.1.1.169 | gvg:HMPREF0421_20203 | -
Acetolactate Synthase | 2 Pyruvate + H+ → ALCTT + CO2 | cytosol | 2.2.1.6 | gvg:HMPREF0421_20896 | -
(R)-pantetheine amidohydrolase | H2O + Pantetheine ⇌ Cysteamine + PAN | cytosol | 3.5.1.92 | - | -
ATP:pantothenate 4'-phosphotransferase | PAN + ATP ⇌ 4-phosphopantothenate + ADP + H+ | cytosol | 2.7.1.33 | gvg:HMPREF0421_20922 | -

Genes: gvg:HMPREF0421_20922, gvg:HMPREF0421_21225, gvg:HMPREF0421_20203, gvg:HMPREF0421_20896, gvg:HMPREF0421_20978, gvh:HMPREF9231_0402